Biosynthesis of various plant secondary metabolites - Synechococcus sp. SynAce01
KEGG pathway syny00999
Organism: Synechococcus sp. SynAce01 (Prokaryotes > Bacteria > Cyanobacteriota > Synechococcus)
Derived from the reference map by orthology, which does not show that the pathway is active here.
Class: Metabolism > Biosynthesis of other secondary metabolites

Reactions
L-Methionine => S-Adenosyl-L-methionine. Orthophosphate + Diphosphate + S-Adenosyl-L-methionine <=> ATP + L-Methionine + H2O (R00177, EC 2.5.1.6). Catalysed by S-adenosylmethionine synthetase: BM449_09030.
cis-beta-D-Glucosyl-2-hydroxycinnamate => cis-2-Hydroxycinnamate. cis-beta-D-Glucosyl-2-hydroxycinnamate + H2O <=> cis-2-Hydroxycinnamate + D-Glucose (R04998, EC 3.2.1.21). Catalysed by beta-glucosidase: BM449_04210.
